AGORA2 Pseudomonas aeruginosa XMG: Glycerophospholipid metabolism (part 2 of 2)
Organism: Pseudomonas aeruginosa XMG
197 reactions and 79 genes.
Reactions are grouped by the subsystem they have in other AGORA2 strains.

100. isotetradecanoyl-CDPdiacylglycerolsn-glycerol-3-phosphate 3-phosphatidyltransferase, EC 2.7.8.5
   CDP-1,2-diisotetradecanoylglycerol (12-methyl-tridecanoyl, iso-C14) + Glycerol 3-phosphate -> CMP + H+ + Phosphatidylglycerophosphate (12-methyltridecanoyl, iso-C14)  (cytoplasm)
   Genes: W9W_RS0113310 or W9W_RS0113560 or WP_003090349.1

101. isotetradecanoyl-Phosphatidylglycerophosphate phosphohydrolase, EC 3.1.3.27
   H2O + Phosphatidylglycerophosphate (12-methyltridecanoyl, iso-C14) -> Phosphatidylglycerol (12-methyltridecanoyl, iso-C14) + phosphate  (cytoplasm)
   Genes: W9W_RS0124805 or WP_003093304.1

102. isotetradecanoyl-CDPdiacylglycerol-serine O-phosphatidyltransferase, EC 2.7.8.8
   CDP-1,2-diisotetradecanoylglycerol (12-methyl-tridecanoyl, iso-C14) + L-serine -> CMP + H+ + Phosphatidylserine (12-methyl-tridecanoyl, iso-C14)  (cytoplasm)
   Genes: W9W_RS0107795

103. isotetradecanoyl-phosphatidylserine decarboxylase, EC 4.1.1.65
   H+ + Phosphatidylserine (12-methyl-tridecanoyl, iso-C14) -> CO2 + Phosphatidylethanolamine (12-methyl-tridecanoyl, iso-C14)  (cytoplasm)
   Genes: W9W_RS0115330

104. isopentadecanoyl-glycerol-3-phosphate O-acyltransferase, EC 2.3.1.15
   Glycerol 3-phosphate + H+ + fa3coa,Iso-C15:0 CoA Isopentadecanoyl-CoA -> 1-isopentadecanoyl-sn-glycerol 3-phosphate (13-methyl-tetradecanoyl, iso-C15) + CoA  (cytoplasm)
   Genes: W9W_RS0119720 or WP_003085061.1 or (W9W_RS0104900 and W9W_RS0105550)

105. isopentadecanoyl-1-acylglycerol-3-phosphate O-acyltransferase, EC 2.3.1.51
   1-isopentadecanoyl-sn-glycerol 3-phosphate (13-methyl-tetradecanoyl, iso-C15) + fa3coa,Iso-C15:0 CoA Isopentadecanoyl-CoA -> CoA + H+ + 1,2-diisopentadecanoyl-sn-glycerol 3-phosphate (13-methyl-tetradecanoyl, iso-C15)  (cytoplasm)
   Genes: W9W_RS0113290 or W9W_RS0106715 or W9W_RS0114705 or W9W_RS0111280

106. isopentadecanoyl-phosphatidate cytidylyltransferase, EC 2.7.7.41
   CTP + H+ + 1,2-diisopentadecanoyl-sn-glycerol 3-phosphate (13-methyl-tetradecanoyl, iso-C15) -> CDP-1,2-diisopentadecanoylglycerol (13-methyl-tetradecanoyl, iso-C15) + Diphosphate  (cytoplasm)
   Genes: WP_003089962.1 or W9W_RS0119610 or W9W_RS0113285 or WP_017002188.1

107. isopentadecanoyl-CDPdiacylglycerolsn-glycerol-3-phosphate 3-phosphatidyltransferase, EC 2.7.8.5
   CDP-1,2-diisopentadecanoylglycerol (13-methyl-tetradecanoyl, iso-C15) + Glycerol 3-phosphate -> CMP + H+ + Phosphatidylglycerophosphate (13-methyltetradecanoyl, iso-C15)  (cytoplasm)
   Genes: W9W_RS0113560 or WP_003090349.1 or W9W_RS0113310

108. isopentadecanoyl-Phosphatidylglycerophosphate phosphohydrolase, EC 3.1.3.27
   H2O + Phosphatidylglycerophosphate (13-methyltetradecanoyl, iso-C15) -> Phosphatidylglycerol (13-methyltetradecanoyl, iso-C15) + phosphate  (cytoplasm)
   Genes: W9W_RS0124805 or WP_003093304.1

109. isopentadecanoyl-CDPdiacylglycerol-serine O-phosphatidyltransferase, EC 2.7.8.8
   CDP-1,2-diisopentadecanoylglycerol (13-methyl-tetradecanoyl, iso-C15) + L-serine -> CMP + H+ + Phosphatidylserine (13-methyl-tetradecanoyl, iso-C15)  (cytoplasm)
   Genes: W9W_RS0107795

110. isopentadecanoyl-phosphatidylserine decarboxylase, EC 4.1.1.65
   H+ + Phosphatidylserine (13-methyl-tetradecanoyl, iso-C15) -> CO2 + Phosphatidylethanolamine (13-methyl-tetradecanoyl, iso-C15)  (cytoplasm)
   Genes: W9W_RS0115330

111. isohexadecanoyl-glycerol-3-phosphate O-acyltransferase, EC 2.3.1.15
   Glycerol 3-phosphate + H+ + fa6coa,Iso-C16:0 CoA Isohexadecanoyl-CoA -> 1-isohexadecanoyl-sn-glycerol 3-phosphate (14-methyl-pentadecanoyl, iso-C16) + CoA  (cytoplasm)
   Genes: W9W_RS0119720 or WP_003085061.1 or (W9W_RS0105550 and W9W_RS0104900)

112. isohexadecanoyl-1-acylglycerol-3-phosphate O-acyltransferase, EC 2.3.1.51
   1-isohexadecanoyl-sn-glycerol 3-phosphate (14-methyl-pentadecanoyl, iso-C16) + fa6coa,Iso-C16:0 CoA Isohexadecanoyl-CoA -> CoA + H+ + 1,2-diisohexadecanoyl-sn-glycerol 3-phosphate (14-methyl-pentadecanoyl, iso-C16)  (cytoplasm)
   Genes: W9W_RS0106715 or W9W_RS0111280 or W9W_RS0114705 or W9W_RS0113290

113. isohexadecanoyl-phosphatidate cytidylyltransferase, EC 2.7.7.41
   CTP + H+ + 1,2-diisohexadecanoyl-sn-glycerol 3-phosphate (14-methyl-pentadecanoyl, iso-C16) -> CDP-1,2-diisohexadecanoylglycerol (14-methyl-pentadecanoyl, iso-C16) + Diphosphate  (cytoplasm)
   Genes: WP_003089962.1 or W9W_RS0119610 or W9W_RS0113285 or WP_017002188.1

114. isohexadecanoyl-CDPdiacylglycerolsn-glycerol-3-phosphate 3-phosphatidyltransferase, EC 2.7.8.5
   CDP-1,2-diisohexadecanoylglycerol (14-methyl-pentadecanoyl, iso-C16) + Glycerol 3-phosphate -> CMP + H+ + Phosphatidylglycerophosphate (14-methylpentadecanoyl, iso-C16)  (cytoplasm)
   Genes: W9W_RS0113560 or WP_003090349.1 or W9W_RS0113310

115. isohexadecanoyl-Phosphatidylglycerophosphate phosphohydrolase, EC 3.1.3.27
   H2O + Phosphatidylglycerophosphate (14-methylpentadecanoyl, iso-C16) -> Phosphatidylglycerol (14-methylpentadecanoyl, iso-C16) + phosphate  (cytoplasm)
   Genes: W9W_RS0124805 or WP_003093304.1

116. isohexadecanoyl-CDPdiacylglycerol-serine O-phosphatidyltransferase, EC 2.7.8.8
   CDP-1,2-diisohexadecanoylglycerol (14-methyl-pentadecanoyl, iso-C16) + L-serine -> CMP + H+ + Phosphatidylserine (14-methyl-pentadecanoyl, iso-C16)  (cytoplasm)
   Genes: W9W_RS0107795

117. isohexadecanoyl-phosphatidylserine decarboxylase, EC 4.1.1.65
   H+ + Phosphatidylserine (14-methyl-pentadecanoyl, iso-C16) -> CO2 + Phosphatidylethanolamine (14-methyl-pentadecanoyl, iso-C16)  (cytoplasm)
   Genes: W9W_RS0115330

118. isoheptadecanoyl-glycerol-3-phosphate O-acyltransferase, EC 2.3.1.15
   Glycerol 3-phosphate + fa11coa, Iso-C17:0 CoA Isoheptadecanoyl-CoA -> 1-isoheptadecanoyl-sn-glycerol 3-phosphate (15-methyl-hexadecanoyl, iso-C17) + CoA  (cytoplasm)
   Genes: W9W_RS0119720 or WP_003085061.1 or (W9W_RS0104900 and W9W_RS0105550)

119. isoheptadecanoyl-1-acylglycerol-3-phosphate O-acyltransferase, EC 2.3.1.51
   1-isoheptadecanoyl-sn-glycerol 3-phosphate (15-methyl-hexadecanoyl, iso-C17) + fa11coa, Iso-C17:0 CoA Isoheptadecanoyl-CoA -> CoA + 1,2-diisoheptadecanoyl-sn-glycerol 3-phosphate (15-methyl-hexadecanoyl, iso-C17)  (cytoplasm)
   Genes: W9W_RS0111280 or W9W_RS0114705 or W9W_RS0106715 or W9W_RS0113290

120. isoheptadecanoyl-phosphatidate cytidylyltransferase, EC 2.7.7.41
   CTP + H+ + 1,2-diisoheptadecanoyl-sn-glycerol 3-phosphate (15-methyl-hexadecanoyl, iso-C17) -> CDP-1,2-diisoheptadecanoylglycerol (15-methyl-hexadecanoyl, iso-C17) + Diphosphate  (cytoplasm)
   Genes: WP_017002188.1 or W9W_RS0113285 or WP_003089962.1 or W9W_RS0119610

121. isoheptadecanoyl-CDPdiacylglycerolsn-glycerol-3-phosphate 3-phosphatidyltransferase, EC 2.7.8.5
   CDP-1,2-diisoheptadecanoylglycerol (15-methyl-hexadecanoyl, iso-C17) + Glycerol 3-phosphate -> CMP + H+ + Phosphatidylglycerophosphate (15-methyl-hexadecanoyl, iso-C17)  (cytoplasm)
   Genes: W9W_RS0113310 or WP_003090349.1 or W9W_RS0113560

122. isoheptadecanoyl-Phosphatidylglycerophosphate phosphohydrolase, EC 3.1.3.27
   H2O + Phosphatidylglycerophosphate (15-methyl-hexadecanoyl, iso-C17) -> Phosphatidylglycerol (15-methyl-hexadecanoyl, iso-C17) + phosphate  (cytoplasm)
   Genes: WP_003093304.1 or W9W_RS0124805

123. isoheptadecanoyl-CDPdiacylglycerol-serine O-phosphatidyltransferase, EC 2.7.8.8
   CDP-1,2-diisoheptadecanoylglycerol (15-methyl-hexadecanoyl, iso-C17) + L-serine -> CMP + H+ + Phosphatidylserine (15-methyl-hexadecanoyl, iso-C17)  (cytoplasm)
   Genes: W9W_RS0107795

124. isoheptadecanoyl-phosphatidylserine decarboxylase, EC 4.1.1.65
   H+ + Phosphatidylserine (15-methyl-hexadecanoyl, iso-C17) -> CO2 + Phosphatidylethanolamine (15-methyl-hexadecanoyl, iso-C17)  (cytoplasm)
   Genes: W9W_RS0115330

125. Glycerol-3-Phosphate Dehydrogenase (NAD), EC 1.1.1.94
   Glycerol 3-phosphate + NAD+ <-> Dihydroxyacetone phosphate + H+ + NADH  (cytoplasm)
   Genes: W9W_RS0114475 or W9W_RS0114475

126. Alkaline Phosphatase, EC 3.1.3.1
   Dihydroxyacetone phosphate + H2O -> glycerone + phosphate  (cytoplasm)
   Genes: WP_003112133.1 or W9W_RS0112490

127. glycerol-3-phosphate dehydrogenase (NADP), EC 1.1.1.94
   Glycerol 3-phosphate + NADP+ -> Dihydroxyacetone phosphate + H+ + NADPH  (cytoplasm)
   Genes: W9W_RS0114475 or W9W_RS0114475

128. glycerol-3-phosphate dehydrogenase (ubiquinone-8), EC 1.1.99.5
   Glycerol 3-phosphate + Ubiquinone-8 -> Dihydroxyacetone phosphate + Ubiquinol-8  (cytoplasm)
   Genes: W9W_RS0115505 or WP_017002176.1

129. glycerol-3-phosphate dehydrogenase (menaquinone-8), EC 1.1.99.5
   Glycerol 3-phosphate + Menaquinone 8 -> Dihydroxyacetone phosphate + Menaquinol 8  (cytoplasm)
   Genes: W9W_RS0112800 or W9W_RS0119275

130. glycerol-3-phosphate dehydrogenase (demethylmenaquinone-8), EC 1.1.99.5
   2-Demethylmenaquinone 8 + Glycerol 3-phosphate -> 2-Demethylmenaquinol 8 + Dihydroxyacetone phosphate  (cytoplasm)
   Genes: W9W_RS0119275 or W9W_RS0112800

131. glycerol 3 phosphate dehydrogenase FAD irreversible
   FAD + Glycerol 3-phosphate -> Dihydroxyacetone phosphate + FADH2  (cytoplasm)
   Genes: W9W_RS0112800 or W9W_RS0119275 or W9W_RS0115505 or WP_017002176.1

132. Glycerophosphodiester glycerophosphohydrolase
   Glycerophosphodiester + H2O <-> Glycerol 3-phosphate + H+ + alcohol  (cytoplasm)
   Genes: WP_017001628.1

133. Phosphatidylserine syntase (n-C14:0), EC 2.7.8.8
   CDP-1,2-ditetradecanoylglycerol + L-serine -> CMP + H+ + phosphatidylserine (ditetradecanoyl, n-C14:0)  (cytoplasm)
   Genes: W9W_RS0107795

134. Phosphatidylserine decarboxylase (n-C14:0), EC 4.1.1.65
   H+ + phosphatidylserine (ditetradecanoyl, n-C14:0) -> CO2 + phosphatidylethanolamine (ditetradecanoyl, n-C14:0)  (cytoplasm)
   Genes: W9W_RS0115330

135. N-Acyl-L-amino-acid amidohydrolase
   N-Acyl-L-amino acid + H2O <-> R total + H+ + L-2-Amino acid  (cytoplasm)
   Genes: WP_003082377.1

136. 6-carboxyhexanoate-CoA ligase, EC 6.2.1.14
   ATP + CoA + Pimelate -> AMP + Pimeloyl-CoA + Diphosphate  (cytoplasm)

137. diacylglycerol kinase (n-C12:0), EC 2.7.1.107
   1,2-Diacyl-sn-glycerol (didodecanoyl, n-C12:0) + ATP -> ADP + H+ + 1,2-didodecanoyl-sn-glycerol 3-phosphate  (cytoplasm)
   Genes: WP_003092226.1 or W9W_RS0119370

138. diacylglycerol kinase (n-C14:0), EC 2.7.1.107
   1,2-Diacyl-sn-glycerol (ditetradecanoyl, n-C14:0) + ATP -> ADP + H+ + 1,2-ditetradecanoyl-sn-glycerol 3-phosphate  (cytoplasm)
   Genes: WP_003092226.1 or W9W_RS0119370

139. diacylglycerol kinase (n-C14:1), EC 2.7.1.107
   1,2-Diacyl-sn-glycerol (ditetradec-7-enoyl, n-C14:1) + ATP -> ADP + H+ + 1,2-ditetradec-7-enoyl-sn-glycerol 3-phosphate  (cytoplasm)
   Genes: W9W_RS0119370 or WP_003092226.1

140. diacylglycerol kinase (n-C16:0), EC 2.7.1.107
   1,2-Diacyl-sn-glycerol (dihexadecanoyl, n-C16:0) + ATP -> ADP + H+ + 1,2-dihexadecanoyl-sn-glycerol 3-phosphate  (cytoplasm)
   Genes: WP_003092226.1 or W9W_RS0119370

141. diacylglycerol kinase (n-C16:1), EC 2.7.1.107
   1,2-Diacyl-sn-glycerol (dihexadec-9-enoyl, n-C16:1) + ATP -> ADP + H+ + 1,2-dihexadec-9-enoyl-sn-glycerol 3-phosphate  (cytoplasm)
   Genes: WP_003092226.1 or W9W_RS0119370

142. diacylglycerol kinase (n-C18:0), EC 2.7.1.107
   1,2-Diacyl-sn-glycerol (dioctadecanoyl, n-C18:0) + ATP -> ADP + H+ + 1,2-dioctadecanoyl-sn-glycerol 3-phosphate  (cytoplasm)
   Genes: WP_003092226.1 or W9W_RS0119370

143. diacylglycerol kinase (n-C18:1), EC 2.7.1.107
   1,2-Diacyl-sn-glycerol (dioctadec-11-enoyl, n-C18:1) + ATP -> ADP + H+ + 1,2-dioctadec-11-enoyl-sn-glycerol 3-phosphate  (cytoplasm)
   Genes: W9W_RS0119370 or WP_003092226.1

144. Ethanolamine-Phosphate Cytidylyltransferase, EC 2.7.7.14
   (2-Aminoethyl)phosphonate + CTP + H+ -> CMP-2-aminoethylphosphonate + Diphosphate  (cytoplasm)
   Genes: W9W_RS0115125 or W9W_RS0101920

145. Glycerol 1,2-cyclic phosphate 2-glycerophosphohydrolase
   Glycerol 1,2-cyclic phosphate + H2O <-> DL-Glyceryl 1-phosphate  (cytoplasm)
   Genes: WP_017001628.1

146. Glycerophosphodiester Phosphodiesterase (Glycerophosphocholine), EC 3.1.4.2, 3.1.4.46
   sn-Glycero-3-phosphocholine + H2O -> Choline + Glycerol 3-phosphate + H+  (cytoplasm)
   Genes: W9W_RS0107280 or W9W_RS0122910 or WP_003122702.1 or WP_003102904.1 or W9W_RS0105010 or W9W_RS0124600 or WP_003105190.1 or WP_017001628.1

147. Choline dehydrogenase (NADP)
   Choline + NADP+ <-> betaine aldehyde + H+ + NADPH  (cytoplasm)
   Genes: WP_003101834.1 or W9W_RS0109545 or W9W_RS0112250 or W9W_RS0105325 or W9W_RS0101730 or WP_017001273.1 or WP_003113628.1 or W9W_RS0125020 or WP_003117413.1 or W9W_RS0101010 or W9W_RS0103790

148. Phosphatidylcholine:Sterol O-Acyltransferase, EC 2.3.1.43
   cholesterol + Phosphatidylcholine -> lysophosphatidylcholine + cholesterol ester  (cytoplasm)
   Genes: W9W_RS0105990 or WP_003084826.1

149. Lysolecithin 2,3-acylmutase
   2-Acyl-Sn-Glycero-3-Phosphocholine <-> lysophosphatidylcholine  (cytoplasm)
   Genes: WP_003095196.1 or W9W_RS0107500

150. anteisoheptadecanoyl-Diacylglycerol kinase, EC 2.7.1.107
   1,2-Dianteisoheptadecanoyl-sn-glycerol + ATP -> ADP + H+ + 1,2-dianteisoheptadecanoyl-sn-glycerol 3-phosphate (14-methyl-hexadecanoyl, anteiso-C17)  (cytoplasm)
   Genes: WP_003092226.1 or W9W_RS0119370

151. anteisopentadecanoyl-Diacylglycerol kinase, EC 2.7.1.107
   1,2-Dianteisopentadecanoyl-sn-glycerol + ATP -> ADP + H+ + 1,2-dianteisopentadecanoyl-sn-glycerol 3-phosphate (12-methyl-tetradecanoyl, anteiso-C15)  (cytoplasm)
   Genes: W9W_RS0119370 or WP_003092226.1

152. isoheptadecanoyl-Diacylglycerol kinase, EC 2.7.1.107
   1,2-Diisoheptadecanoyl-sn-glycerol + ATP -> ADP + H+ + 1,2-diisoheptadecanoyl-sn-glycerol 3-phosphate (15-methyl-hexadecanoyl, iso-C17)  (cytoplasm)
   Genes: WP_003092226.1 or W9W_RS0119370

153. isohexadecanoyl-Diacylglycerol kinase, EC 2.7.1.107
   1,2-Diisohexadecanoyl-sn-glycerol + ATP -> ADP + H+ + 1,2-diisohexadecanoyl-sn-glycerol 3-phosphate (14-methyl-pentadecanoyl, iso-C16)  (cytoplasm)
   Genes: W9W_RS0119370 or WP_003092226.1

154. isopentadecanoyl-Diacylglycerol kinase, EC 2.7.1.107
   1,2-Diisopentadecanoyl-sn-glycerol + ATP -> ADP + H+ + 1,2-diisopentadecanoyl-sn-glycerol 3-phosphate (13-methyl-tetradecanoyl, iso-C15)  (cytoplasm)
   Genes: WP_003092226.1 or W9W_RS0119370

155. isotetradecanoyl-Diacylglycerol kinase, EC 2.7.1.107
   1,2-Diisotetradecanoyl-sn-glycerol + ATP -> ADP + H+ + 1,2-diisotetradecanoyl-sn-glycerol 3-phosphate (12-methyl-tridecanoyl, iso-C14)  (cytoplasm)
   Genes: W9W_RS0119370 or WP_003092226.1

156. Lysophospholipase L1 (2-acylglycerophosphoethanolamine, n-C12:0), EC 3.1.1.5
   1-Acyl-sn-glycero-3-phosphoethanolamine (n-C12:0) + H2O -> laurate + sn-Glycero-3-phosphoethanolamine + H+  (cytoplasm)
   Genes: W9W_RS0127070 or WP_017002200.1 or W9W_RS0112515 or WP_003451500.1

157. Glycerophosphodiester phosphodiesterase (Glycerophosphoethanolamine), EC 3.1.4.46
   sn-Glycero-3-phosphoethanolamine + H2O -> Ethanolamine + Glycerol 3-phosphate + H+  (cytoplasm)
   Genes: WP_003105190.1 or W9W_RS0124600 or W9W_RS0105010 or WP_003122702.1 or WP_003102904.1 or W9W_RS0122910 or W9W_RS0107280 or WP_017001628.1

158. Lysophospholipase L1 (2-acylglycerophosphoethanolamine, n-C14:0), EC 3.1.1.5
   1-Acyl-sn-glycero-3-phosphoethanolamine (n-C14:0) + H2O -> sn-Glycero-3-phosphoethanolamine + H+ + tetradecanoate (n-C14:0)  (cytoplasm)
   Genes: WP_003451500.1 or W9W_RS0112515 or WP_017002200.1 or W9W_RS0127070

159. Lysophospholipase L1 (2-acylglycerophosphoethanolamine, n-C14:1), EC 3.1.1.5
   1-Acyl-sn-glycero-3-phosphoethanolamine (n-C14:1) + H2O -> sn-Glycero-3-phosphoethanolamine + H+ + tetradecenoate (n-C14:1)  (cytoplasm)
   Genes: WP_017002200.1 or W9W_RS0127070 or WP_003451500.1 or W9W_RS0112515

160. Lysophospholipase L1 (2-acylglycerophosphoethanolamine, n-C16:0), EC 3.1.1.5
   1-Acyl-sn-glycero-3-phosphoethanolamine (n-C16:0) + H2O -> sn-Glycero-3-phosphoethanolamine + H+ + Hexadecanoate (n-C16:0)  (cytoplasm)
   Genes: WP_003451500.1 or W9W_RS0112515 or WP_017002200.1 or W9W_RS0127070

161. Lysophospholipase L1 (2-acylglycerophosphoethanolamine, n-C16:1), EC 3.1.1.5
   1-Acyl-sn-glycero-3-phosphoethanolamine (n-C16:1) + H2O -> sn-Glycero-3-phosphoethanolamine + H+ + Hexadecenoate (n-C16:1)  (cytoplasm)
   Genes: WP_003451500.1 or W9W_RS0112515 or WP_017002200.1 or W9W_RS0127070

162. Lysophospholipase L1 (2-acylglycerophosphoethanolamine, n-C18:0), EC 3.1.1.5
   1-Acyl-sn-glycero-3-phosphoethanolamine (n-C18:0) + H2O -> sn-Glycero-3-phosphoethanolamine + H+ + octadecanoate (n-C18:0)  (cytoplasm)
   Genes: WP_003451500.1 or W9W_RS0112515 or WP_017002200.1 or W9W_RS0127070

163. Lysophospholipase L1 (2-acylglycerophosphoethanolamine, n-C18:1), EC 3.1.1.5
   1-Acyl-sn-glycero-3-phosphoethanolamine (n-C18:1) + H2O -> sn-Glycero-3-phosphoethanolamine + H+ + octadecenoate (n-C18:1)  (cytoplasm)
   Genes: W9W_RS0127070 or WP_017002200.1 or W9W_RS0112515 or WP_003451500.1

164. Lysophospholipase L1 (2-acylglycerophosphoglycerol, n-C12:0), EC 3.1.1.5
   1-Acyl-sn-glycero-3-phosphoglycerol (n-C12:0) + H2O -> laurate + Glycerophosphoglycerol + H+  (cytoplasm)
   Genes: W9W_RS0112515 or WP_003451500.1 or W9W_RS0127070 or WP_017002200.1

165. Glycerophosphodiester phosphodiesterase (Glycerophosphoglycerol), EC 3.1.4.46
   Glycerophosphoglycerol + H2O -> Glycerol 3-phosphate + Glycerol + H+  (cytoplasm)
   Genes: W9W_RS0107280 or WP_003102904.1 or WP_003122702.1 or W9W_RS0122910 or W9W_RS0105010 or WP_003105190.1 or W9W_RS0124600

166. Lysophospholipase L1 (2-acylglycerophosphoglycerol, n-C14:0), EC 3.1.1.5
   1-Acyl-sn-glycero-3-phosphoglycerol (n-C14:0) + H2O -> Glycerophosphoglycerol + H+ + tetradecanoate (n-C14:0)  (cytoplasm)
   Genes: WP_017002200.1 or W9W_RS0127070 or WP_003451500.1 or W9W_RS0112515

167. Lysophospholipase L1 (2-acylglycerophosphoglycerol, n-C14:1), EC 3.1.1.5
   1-Acyl-sn-glycero-3-phosphoglycerol (n-C14:1) + H2O -> Glycerophosphoglycerol + H+ + tetradecenoate (n-C14:1)  (cytoplasm)
   Genes: W9W_RS0112515 or WP_003451500.1 or W9W_RS0127070 or WP_017002200.1

168. Lysophospholipase L1 (2-acylglycerophosphoglycerol, n-C16:0), EC 3.1.1.5
   1-Acyl-sn-glycero-3-phosphoglycerol (n-C16:0) + H2O -> Glycerophosphoglycerol + H+ + Hexadecanoate (n-C16:0)  (cytoplasm)
   Genes: WP_017002200.1 or W9W_RS0127070 or WP_003451500.1 or W9W_RS0112515

169. Lysophospholipase L1 (2-acylglycerophosphoglycerol, n-C16:1), EC 3.1.1.5
   1-Acyl-sn-glycero-3-phosphoglycerol (n-C16:1) + H2O -> Glycerophosphoglycerol + H+ + Hexadecenoate (n-C16:1)  (cytoplasm)
   Genes: WP_017002200.1 or W9W_RS0127070 or WP_003451500.1 or W9W_RS0112515

170. Lysophospholipase L1 (2-acylglycerophosphoglycerol, n-C18:0), EC 3.1.1.5
   1-Acyl-sn-glycero-3-phosphoglycerol (n-C18:0) + H2O -> Glycerophosphoglycerol + H+ + octadecanoate (n-C18:0)  (cytoplasm)
   Genes: WP_003451500.1 or W9W_RS0112515 or WP_017002200.1 or W9W_RS0127070

171. Lysophospholipase L1 (2-acylglycerophosphoglycerol, n-C18:1), EC 3.1.1.5
   1-Acyl-sn-glycero-3-phosphoglycerol (n-C18:1) + H2O -> Glycerophosphoglycerol + H+ + octadecenoate (n-C18:1)  (cytoplasm)
   Genes: W9W_RS0127070 or WP_017002200.1 or W9W_RS0112515 or WP_003451500.1

172. Lysophospholipase L2 (2-acylglycerophosphotidate, n-C12:0), EC 3.1.1.5
   2-dodecanoyl-sn-glycerol 3-phosphate + H2O -> laurate + Glycerol 3-phosphate + 2 H+  (cytoplasm)
   Genes: W9W_RS0127070 or WP_017002200.1 or W9W_RS0112515 or WP_003451500.1

173. Lysophospholipase L2 (2-acylglycerophosphotidate, n-C14:0), EC 3.1.1.5
   2-tetradecanoyl-sn-glycerol 3-phosphate + H2O -> Glycerol 3-phosphate + 2 H+ + tetradecanoate (n-C14:0)  (cytoplasm)
   Genes: WP_017002200.1 or W9W_RS0127070 or WP_003451500.1 or W9W_RS0112515

174. Lysophospholipase L2 (2-acylglycerophosphotidate, n-C14:1), EC 3.1.1.5
   2-tetradec-7-enoyl-sn-glycerol 3-phosphate + H2O -> Glycerol 3-phosphate + 2 H+ + tetradecenoate (n-C14:1)  (cytoplasm)
   Genes: W9W_RS0112515 or WP_003451500.1 or W9W_RS0127070 or WP_017002200.1

175. Lysophospholipase L2 (2-acylglycerophosphotidate, n-C16:0), EC 3.1.1.5
   2-hexadecanoyl-sn-glycerol 3-phosphate + H2O -> Glycerol 3-phosphate + 2 H+ + Hexadecanoate (n-C16:0)  (cytoplasm)
   Genes: W9W_RS0112515 or WP_003451500.1 or W9W_RS0127070 or WP_017002200.1

176. Lysophospholipase L2 (2-acylglycerophosphotidate, n-C16:1), EC 3.1.1.5
   2-hexadec-9-enoyl-sn-glycerol 3-phosphate + H2O -> Glycerol 3-phosphate + 2 H+ + Hexadecenoate (n-C16:1)  (cytoplasm)
   Genes: WP_003451500.1 or W9W_RS0112515 or WP_017002200.1 or W9W_RS0127070

177. Lysophospholipase L2 (2-acylglycerophosphotidate, n-C18:0), EC 3.1.1.5
   2-octadecanoyl-sn-glycerol 3-phosphate + H2O -> Glycerol 3-phosphate + 2 H+ + octadecanoate (n-C18:0)  (cytoplasm)
   Genes: WP_017002200.1 or W9W_RS0127070 or WP_003451500.1 or W9W_RS0112515

178. Lysophospholipase L2 (2-acylglycerophosphotidate, n-C18:1), EC 3.1.1.5
   2-octadec-11-enoyl-sn-glycerol 3-phosphate + H2O -> Glycerol 3-phosphate + 2 H+ + octadecenoate (n-C18:1)  (cytoplasm)
   Genes: WP_017002200.1 or W9W_RS0127070 or WP_003451500.1 or W9W_RS0112515

179. Lysophospholipase L2 (2-acylglycerophosphoethanolamine, n-C12:0), EC 3.1.1.5
   2-Acyl-sn-glycero-3-phosphoethanolamine (n-C12:0) + H2O -> laurate + sn-Glycero-3-phosphoethanolamine + H+  (cytoplasm)
   Genes: W9W_RS0112515 or WP_003451500.1 or W9W_RS0127070 or WP_017002200.1

180. Lysophospholipase L2 (2-acylglycerophosphoethanolamine, n-C14:0), EC 3.1.1.5
   2-Acyl-sn-glycero-3-phosphoethanolamine (n-C14:0) + H2O -> sn-Glycero-3-phosphoethanolamine + H+ + tetradecanoate (n-C14:0)  (cytoplasm)
   Genes: W9W_RS0127070 or WP_017002200.1 or W9W_RS0112515 or WP_003451500.1

181. Lysophospholipase L2 (2-acylglycerophosphoethanolamine, n-C14:1), EC 3.1.1.5
   2-Acyl-sn-glycero-3-phosphoethanolamine (n-C14:1) + H2O -> sn-Glycero-3-phosphoethanolamine + H+ + tetradecenoate (n-C14:1)  (cytoplasm)
   Genes: WP_003451500.1 or W9W_RS0112515 or WP_017002200.1 or W9W_RS0127070

182. Lysophospholipase L2 (2-acylglycerophosphoethanolamine, n-C16:0), EC 3.1.1.5
   2-Acyl-sn-glycero-3-phosphoethanolamine (n-C16:0) + H2O -> sn-Glycero-3-phosphoethanolamine + H+ + Hexadecanoate (n-C16:0)  (cytoplasm)
   Genes: WP_017002200.1 or W9W_RS0127070 or WP_003451500.1 or W9W_RS0112515

183. Lysophospholipase L2 (2-acylglycerophosphoethanolamine, n-C16:1), EC 3.1.1.5
   2-Acyl-sn-glycero-3-phosphoethanolamine (n-C16:1) + H2O -> sn-Glycero-3-phosphoethanolamine + H+ + Hexadecenoate (n-C16:1)  (cytoplasm)
   Genes: WP_003451500.1 or W9W_RS0112515 or WP_017002200.1 or W9W_RS0127070

184. Lysophospholipase L2 (2-acylglycerophosphoethanolamine, n-C18:0), EC 3.1.1.5
   2-Acyl-sn-glycero-3-phosphoethanolamine (n-C18:0) + H2O -> sn-Glycero-3-phosphoethanolamine + H+ + octadecanoate (n-C18:0)  (cytoplasm)
   Genes: W9W_RS0127070 or WP_017002200.1 or W9W_RS0112515 or WP_003451500.1

185. Lysophospholipase L2 (2-acylglycerophosphoethanolamine, n-C18:1), EC 3.1.1.5
   2-Acyl-sn-glycero-3-phosphoethanolamine (n-C18:1) + H2O -> sn-Glycero-3-phosphoethanolamine + H+ + octadecenoate (n-C18:1)  (cytoplasm)
   Genes: W9W_RS0127070 or WP_017002200.1 or W9W_RS0112515 or WP_003451500.1

186. Lysophospholipase L2 (2-acylglycerophosphoglycerol, n-C12:0), EC 3.1.1.5
   2-Acyl-sn-glycero-3-phosphoglycerol (n-C12:0) + H2O -> laurate + Glycerophosphoglycerol + H+  (cytoplasm)
   Genes: W9W_RS0112515 or WP_003451500.1 or W9W_RS0127070 or WP_017002200.1

187. Lysophospholipase L2 (2-acylglycerophosphoglycerol, n-C14:0), EC 3.1.1.5
   2-Acyl-sn-glycero-3-phosphoglycerol (n-C14:0) + H2O -> Glycerophosphoglycerol + H+ + tetradecanoate (n-C14:0)  (cytoplasm)
   Genes: W9W_RS0112515 or WP_003451500.1 or W9W_RS0127070 or WP_017002200.1

188. Lysophospholipase L2 (2-acylglycerophosphoglycerol, n-C14:1), EC 3.1.1.5
   2-Acyl-sn-glycero-3-phosphoglycerol (n-C14:1) + H2O -> Glycerophosphoglycerol + H+ + tetradecenoate (n-C14:1)  (cytoplasm)
   Genes: W9W_RS0112515 or WP_003451500.1 or W9W_RS0127070 or WP_017002200.1

189. Lysophospholipase L2 (2-acylglycerophosphoglycerol, n-C16:0), EC 3.1.1.5
   2-Acyl-sn-glycero-3-phosphoglycerol (n-C16:0) + H2O -> Glycerophosphoglycerol + H+ + Hexadecanoate (n-C16:0)  (cytoplasm)
   Genes: W9W_RS0127070 or WP_017002200.1 or W9W_RS0112515 or WP_003451500.1

190. Lysophospholipase L2 (2-acylglycerophosphoglycerol, n-C16:1), EC 3.1.1.5
   2-Acyl-sn-glycero-3-phosphoglycerol (n-C16:1) + H2O -> Glycerophosphoglycerol + H+ + Hexadecenoate (n-C16:1)  (cytoplasm)
   Genes: W9W_RS0127070 or WP_017002200.1 or W9W_RS0112515 or WP_003451500.1

191. Lysophospholipase L2 (2-acylglycerophosphoglycerol, n-C18:0), EC 3.1.1.5
   2-Acyl-sn-glycero-3-phosphoglycerol (n-C18:0) + H2O -> Glycerophosphoglycerol + H+ + octadecanoate (n-C18:0)  (cytoplasm)
   Genes: W9W_RS0112515 or WP_003451500.1 or W9W_RS0127070 or WP_017002200.1

192. Lysophospholipase L2 (2-acylglycerophosphoglycerol, n-C18:1), EC 3.1.1.5
   2-Acyl-sn-glycero-3-phosphoglycerol (n-C18:1) + H2O -> Glycerophosphoglycerol + H+ + octadecenoate (n-C18:1)  (cytoplasm)
   Genes: WP_003451500.1 or W9W_RS0112515 or WP_017002200.1 or W9W_RS0127070

193. Serine-phosphoethanolamine ethanolaminephosphohydrolase
   H2O + Serine phosphoethanolamine <-> O-phosphonatoethanaminium(1-) + H+ + L-serine  (cytoplasm)
   Genes: W9W_RS0115390

194. Phosphoethanolamine Cytidyltransferase, EC 2.7.7.14
   CTP + O-phosphonatoethanaminium(1-) + H+ -> CDP-ethanolamine(1-) + Diphosphate  (cytoplasm)
   Genes: W9W_RS0101920 or W9W_RS0115125

195. Alkyl Acylglycerol Phosphoethanolamine Transferase
   1-alkyl 2-acylglycerol + CDP-ethanolamine(1-) + H+ -> 1-alkyl 2-acylglycerol 3-phosphoethanolamine + CMP + H2O  (cytoplasm)
   Genes: W9W_RS0128135 or WP_003094129.1

196. S-Adenosyl-L-Methionine:Ethanolamine-Phosphate N-Methyltransferase, EC 2.1.1.103
   S-Adenosyl-L-methionine + O-phosphonatoethanaminium(1-) <-> N-methylethanolaminium phosphate(1-) + S-Adenosyl-L-homocysteine + H+  (cytoplasm)
   Genes: WP_017001554.1

197. CTP:N-methylethanolamine-phosphate cytidylyltransferase
   N-methylethanolaminium phosphate(1-) + CTP + H+ <-> CDP-N-methylethanolamine + Diphosphate  (cytoplasm)
   Genes: W9W_RS0119520 or WP_003092359.1